FUCDEGRA-NP in an organism or community that the file does not name
Subsystem of filtered-Reactions.tbl (DriesClose/Validation-PaRMMoSaHN), a genome-scale metabolic model of an organism or community that the file does not name. It holds 4 reactions and 4 genes.

reaction | equation | compartment | EC | gene rule | PMID
rxn01305_c0: 1,2-Ethanediol:NAD+ oxidoreductase | NAD + 1,2-Ethanediol <=> H+ + NADH + Glycolaldehyde | cytosol | 1.1.1.77 | EGBHEG_02120 or EGBHEG_09470 or EGBHEG_22150 or EGBHEG_23635 | -
rxn01615_c0: Propane-1,2-diol:NAD+ oxidoreductase | NAD + 1,2-Propanediol <=> H+ + NADH + L-Lactaldehyde | cytosol | 1.1.1.77 | EGBHEG_02120 or EGBHEG_09470 or EGBHEG_22150 or EGBHEG_23635 | -
rxn15317_c0: (S)-Propane-1,2-diol:NAD+ oxidoreductase | NAD + (2S)-propane-1,2-diol <=> H+ + NADH + L-Lactaldehyde | cytosol | 1.1.1.77 | EGBHEG_02120 or EGBHEG_09470 or EGBHEG_22150 or EGBHEG_23635 | -
rxn02209_c0: (R)-Propane-1,2-diol:NAD+ oxidoreductase | NAD + (R)-1,2-Propanediol <=> H+ + NADH + D-Lactaldehyde | cytosol | 1.1.1.77 | EGBHEG_02120 or EGBHEG_09470 or EGBHEG_22150 or EGBHEG_23635 | -